Pathway: Base excision repair - Aquimarina sp. AD1
KEGG pathway aqa03410
Organism: Aquimarina sp. AD1 (Prokaryotes > Bacteria > Bacteroidota > Aquimarina)
Projected from a reference pathway through KEGG orthologs, so not all of it need apply to this organism.
Class: Genetic Information Processing > Replication and repair

## Genes
- D1815_03720: endonuclease III [K10773; EC 3.2.2.-, 4.2.99.18]
- D1815_04380: uracil-DNA glycosylase [K03648; EC 3.2.2.27]
- mutY (D1815_15120): A/G-specific adenine glycosylase [K03575; EC 3.2.2.31]
- D1815_14900: DNA-3-methyladenine glycosylase I [K01246; EC 3.2.2.20]
- xth (D1815_15355): exodeoxyribonuclease III [K01142; EC 3.1.11.2]
- D1815_19310: DNA polymerase I [K02335; EC 2.7.7.7]
- recJ (D1815_15725): single-stranded-DNA-specific exonuclease RecJ [K07462; EC 3.1.-.-]
- ligA (D1815_03095): NAD-dependent DNA ligase LigA [K01972; EC 6.5.1.2]
